Nucleotides in an organism or community that the file does not name
Subsystem of GCF_964249425.1 (pascalaldo/bigg_models_data), a genome-scale metabolic model of an organism or community that the file does not name. It holds 3 reactions and 2 genes.
The model file names no subsystems; reactions are grouped by the subsystem or pathway that their identifiers have in BiGG, VMH, KEGG or MetaCyc, so a group may be only a fragment of its pathway.

1. Adenylate kinase (d form)
   DAMP + DATP ⇌ 2 DADP  (cytosol)
   Genes: CLOINNGCF_964249425_18655

2. ADPglucose diphosphatase, EC 3.6.1.13, 3.6.1.21, 3.6.1.9
   ADPglucose + H2O → AMP + D-Glucose 1-phosphate + 2 H+  (cytosol)

3. Nucleoside-diphosphate kinase (ATP dIDP), EC 2.7.4.6
   ATP + DIDP; 2'-deoxyinosine-5'-diphosphate(3-) ⇌ ADP + DITP(4-)  (cytosol)
   Genes: CLOINNGCF_964249425_16690